One subsystem of GCA_003697165.2 (dienerlab/2026_strain_course), a genome-scale metabolic model of an organism or community that the file does not name: 8 reactions and 3 genes.

reaction | equation | compartment | EC | gene rule | PMID
L-Arginine iminohydrolase | H2O + L-Arginine -> NH3 + Citrulline | cytosol | 3.5.3.6 | - | -
Carbamoyl-phosphate:L-ornithine carbamoyltransferase | Carbamoylphosphate + Ornithine -> Phosphate + H+ + Citrulline | cytosol | 2.1.3.3 | CP033092_2_3938 | -
trans-4-Hydroxy-L-proline:NAD+ 5-oxidoreductase | NAD + trans-4-Hydroxy-L-proline -> 2 H+ + NADH + 3-Hydroxy-L-1-pyrroline-5-carboxylate | cytosol | 1.5.1.2 | CP033092_2_3413 | -
trans-4-Hydroxy-L-proline:NADP+ 5-oxidoreductase | NADP + trans-4-Hydroxy-L-proline -> 2 H+ + NADPH + 3-Hydroxy-L-1-pyrroline-5-carboxylate | cytosol | 1.5.1.2 | CP033092_2_3413 | -
L-glutamate 5-semialdehyde dehydratase (spontaneous) | L-Glutamate5-semialdehyde -> H2O + H+ + 1-Pyrroline-5-carboxylate | cytosol | - | - | -
L-Proline:NAD+ 5-oxidoreductase | 2 H+ + NADH + 1-Pyrroline-5-carboxylate -> NAD + L-Proline | cytosol | 1.5.1.2 | CP033092_2_3413 | -
proline oxidase | L-Proline + Ubiquinone-8 -> H+ + 1-Pyrroline-5-carboxylate + Ubiquinol-8 | cytosol | 1.5.5.2 | CP033092_2_2861 or CP033092_2_3413 | -
L-Proline:NADP+ 5-oxidoreductase | 2 H+ + NADPH + 1-Pyrroline-5-carboxylate -> NADP + L-Proline | cytosol | 1.5.1.2 | CP033092_2_3413 | -

Subsystem: PWY-8187